1307444.5 (emmamglass/Bacterial_Pathogens_GENRE_Database): Glycolysis / Gluconeogenesis
Organism: Fusobacterium hwasookii ChDC F300
24 reactions and 27 genes.
The model file names no subsystems; reactions are grouped by the subsystem or pathway that their identifiers have in BiGG, VMH, KEGG or MetaCyc, so a group may be only a fragment of its pathway.
Gene identifiers with a prefix, such as fhw:RN87_09280, appear to be sequence matches in KEGG and can belong to other species.

- 3-Phosphoglycerate + ATP ⇌ 1,3-Bisphospho-D-glycerate + ADP in the cytosol. 3-PGK (EC 2.7.2.3), encoded by fhw:RN87_09280.
- NAD + Phosphate + Glyceraldehyde3-phosphate ⇌ NADH + H+ + 1,3-Bisphospho-D-glycerate in the cytosol. 3-phosphoglyceraldehyde dehydrogenase (EC 1.2.1.12, 1.2.1.59), encoded by fhw:RN87_09270.
- ATP + Oxaloacetate ⇌ ADP + CO2 + Phosphoenolpyruvate in the cytosol. ATP:oxaloacetate carboxy-lyase (transphosphorylating) (EC 4.1.1.49), encoded by fhw:RN87_08920.
- 2-Phospho-D-glycerate ⇌ H2O + Phosphoenolpyruvate in the cytosol. 14-3-2-protein (EC 4.2.1.11), encoded by fhw:RN87_03285.
- ADP + Phosphoenolpyruvate + H+ ⇌ ATP + Pyruvate in the cytosol. ATP:pyruvate 2-O-phosphotransferase (EC 2.7.1.40), encoded by fhw:RN87_03280.
- CoA + Pyruvate + 2 Oxidizedferredoxin ⇌ CO2 + Acetyl-CoA + H+ + 2 Reducedferredoxin in the cytosol. pyruvate synthase (EC 1.2.7.-, 1.2.7.1), encoded by fhw:RN87_04680 or fhw:RN87_08925.
- Pyruvate + TPP + H+ → CO2 + 2-Hydroxyethyl-ThPP in the cytosol. pyruvate dehydrogenase E1 component alpha subunit (EC 1.2.4.1, 2.2.1.6, 4.1.1.1), encoded by fhw:RN87_01985 or fhw:RN87_01990.
- L-Lactate + NAD ⇌ NADH + Pyruvate + H+ in the cytosol. (S)-Lactate:NAD+ oxidoreductase (EC 1.1.1.27), encoded by fne:FSDG_00831.
- ATP + ALPHA-D-GLUCOSE ⇌ ADP + H+ + 6-O-phosphonato-alpha-D-glucopyranose in the cytosol. ATP:alpha-D-glucose 6-phosphotransferase (EC 2.7.1.1, 2.7.1.2), encoded by mfla:GO485_10425 or bpw:WESB_1395 or fmo:C4N19_01680 or myl:C3E77_01360 or fhw:RN87_08620.
- Protein N-pros-phosphohistidine + ALPHA-D-GLUCOSE ⇌ Protein histidine + 6-O-phosphonato-alpha-D-glucopyranose in the cytosol. Protein-N(pai)-phosphohistidine:sugar N(pai)-phosphotransferase (EC 2.7.1.69), encoded by fhw:RN87_06810.
- Salicin + Protein N-pros-phosphohistidine ⇌ Salicin-6P + Protein histidine in the cytosol. Protein-N(pai)-phosphohistidine:sugar N(pai)-phosphotransferase (EC 2.7.1.69), encoded by fhw:RN87_06810.
- Ursin + Protein N-pros-phosphohistidine ⇌ Arbutin-6P + Protein histidine in the cytosol. Protein-N(pai)-phosphohistidine:sugar N(pai)-phosphotransferase (EC 2.7.1.69), encoded by fhw:RN87_06810.
- 6-O-phosphonato-alpha-D-glucopyranose ⇌ 6-O-phosphonato-beta-D-fructofuranose in the cytosol. RXN-6182 (EC 5.3.1.9), encoded by fhw:RN87_02470.
- ATP + 6-O-phosphonato-beta-D-fructofuranose ⇌ 1,6-di-O-phosphonato-beta-D-fructofuranose + ADP + H+ in the cytosol. 6-phosphofructokinase (EC 2.7.1.11), encoded by fhw:RN87_05115.
- 1,6-di-O-phosphonato-beta-D-fructofuranose ⇌ Glycerone-phosphate + Glyceraldehyde3-phosphate in the cytosol. 1,6-Diphosphofructose aldolase (EC 4.1.2.13), encoded by fhw:RN87_10330.
- Glyceraldehyde3-phosphate ⇌ Glycerone-phosphate in the cytosol. Triosephosphate Isomerase (EC 5.3.1.1), encoded by fhw:RN87_04920.
- H2O + 1,6-di-O-phosphonato-beta-D-fructofuranose ⇌ Phosphate + 6-O-phosphonato-beta-D-fructofuranose in the cytosol. D-fructose 1,6-diphosphatase (EC 3.1.3.11), encoded by fhw:RN87_08695 or fhw:RN87_07250.
- D-Glucose ⇌ beta-D-Glucose in the cytosol. Aldose 1-epimerase (EC 5.1.3.3), encoded by fhw:RN87_01035.
- ATP + beta-D-Glucose ⇌ ADP + H+ + beta-D-Glucose 6-phosphate in the cytosol. Glucokinase (EC 2.7.1.1, 2.7.1.2), encoded by mfla:GO485_10425 or bpw:WESB_1395 or fmo:C4N19_01680 or myl:C3E77_01360 or fhw:RN87_08620.
- D-glucose-6-phosphate ⇌ beta-D-Glucose 6-phosphate in the cytosol. Glucose-6-Phosphate Isomerase (EC 5.1.3.15, 5.3.1.9), encoded by fhw:RN87_02470.
- beta-D-Glucose 6-phosphate ⇌ D-fructose-6-phosphate in the cytosol. Glucose-6-Phosphate Isomerase (EC 5.3.1.9), encoded by fhw:RN87_02470.
- 3-Phosphoglycerate ⇌ 2-Phospho-D-glycerate in the cytosol. 2-Phospho-D-glycerate 2,3-phosphomutase (EC 5.4.2.1, 5.4.2.11, 5.4.2.12), encoded by fhw:RN87_06530.
- Glucose-1-phosphate ⇌ D-glucose-6-phosphate in the cytosol. Phosphoglucomutase (EC 5.4.2.2, 5.4.2.5), encoded by fhw:RN87_05820 or scou:SCORR_v1c07590.
- H2O + NAD + Acetaldehyde ⇌ NADH + Acetate + 2 H+ in the cytosol. Aldehyde Dehydrogenase, Putative (Aldh) (EC 1.2.1.3, 1.2.1.5), encoded by fhw:RN87_05310.

Genes: fhw:RN87_09280, fhw:RN87_08920, mfla:GO485_10425, bpw:WESB_1395, fmo:C4N19_01680, myl:C3E77_01360, fhw:RN87_08620, fhw:RN87_01035, fhw:RN87_03285, fhw:RN87_04680, fhw:RN87_08925, fhw:RN87_01985, fhw:RN87_01990, fhw:RN87_06530, fhw:RN87_05820, scou:SCORR_v1c07590, fhw:RN87_05115, fhw:RN87_10330, fhw:RN87_08695, fhw:RN87_07250, fhw:RN87_03280, fhw:RN87_04920, fhw:RN87_06810, fne:FSDG_00831, fhw:RN87_02470, fhw:RN87_05310, fhw:RN87_09270